# Cardiolipin Biosynthesis CL(i-14:0/21:0/22:0/22:0) (PW345268)

Organism: Mus musculus
Category: Metabolic
Propagated by homology from PW254897

## Summary
Cardiolipin (CL) is an important component of the inner mitochondrial membrane where it constitutes about 20% of the total lipid composition. It is essential for the optimal function of numerous enzymes that are involved in mitochondrial energy metabolism (Wikipedia). Cardiolipin biosynthesis occurs mainly in the mitochondria, but there also exists an alternative synthesis route for CDP-diacylglycerol that takes place in the endoplasmic reticulum. This second route may supplement this pathway. All membrane-localized enzymes are coloured dark green in the image. First, dihydroxyacetone phosphate (or glycerone phosphate) from glycolysis is used by the cytosolic enzyme glycerol-3-phosphate dehydrogenase [NAD(+)] to synthesize sn-glycerol 3-phosphate. Second, the mitochondrial outer membrane enzyme glycerol-3-phosphate acyltransferase esterifies an acyl-group to the sn-1 position of sn-glycerol 3-phosphate to form 1-acyl-sn-glycerol 3-phosphate (lysophosphatidic acid or LPA). Third, the enzyme 1-acyl-sn-glycerol-3-phosphate acyltransferase converts LPA into phosphatidic acid (PA or 1,2-diacyl-sn-glycerol 3-phosphate) by esterifying an acyl-group to the sn-2 position of the glycerol backbone. PA is then transferred to the inner mitochondrial membrane to continue cardiolipin synthesis. Fourth, magnesium-dependent phosphatidate cytidylyltransferase catalyzes the conversion of PA into CDP-diacylglycerol. Fifth, CDP-diacylglycerol--glycerol-3-phosphate 3-phosphatidyltransferase synthesizes phosphatidylglycerophosphate (PGP). Sixth, phosphatidylglycerophosphatase and protein-tyrosine phosphatase dephosphorylates PGP to form phosphatidylglycerol (PG). Last, cardiolipin synthase catalyzes the synthesis of cardiolipin by transferring a phosphatidyl group from a second CDP-diacylglycerol to PG. It requires a divalent metal cation cofactor.

## Reactions among these elements
1. Dihydroxyacetone phosphate + NADH => Glycerol 3-phosphate + NAD; catalysed by Glycerol-3-phosphate dehydrogenase [NAD(+)], cytoplasmic (Gpd1)
2. Isotetradecanoyl-CoA + Glycerol 3-phosphate => Coenzyme A + LysoPA(i-14:0/0:0); catalysed by Glycerol-3-phosphate acyltransferase

## Proteins
Glycerol-3-phosphate dehydrogenase [NAD(+)], cytoplasmic (Gpd1, P13707); Glycerol-3-phosphate dehydrogenase [NAD(+)], cytoplasmic (Gpd1, Q5DTS5); 1-Acyl-sn-glycerol-3-phosphate acyltransferase epsilon (Agpat5, Q9D1E8); 1-acyl-sn-glycerol-3-phosphate acyltransferase epsilon (Agpat5, Q8CGN6); Phosphatidate cytidylyltransferase 2 (Cds2, Q99L43); Phosphatidate cytidylyltransferase 2 (Cds2, Q6NSU1); CDP-diacylglycerol--glycerol-3-phosphate 3-phosphatidyltransferase, mitochondrial (Pgs1, Q8BHF7); CDP-diacylglycerol--glycerol-3-phosphate 3-phosphatidyltransferase, mitochondrial (Pgs1, Q8R4R7); Phosphatidylglycerophosphatase and protein-tyrosine phosphatase 1 (Ptpmt1, Q66GT5); Phosphatidylglycerophosphatase and protein-tyrosine phosphatase 1 (Ptpmt1, Q9D622); Glycerol-3-phosphate acyltransferase; Cardiolipin synthase

## Genes in the diagram
Gpam, Crls1

## Metabolites
CDP-DG(22:0/22:0); Coenzyme A; Cytidine monophosphate; Cytidine triphosphate; Dihydroxyacetone phosphate; Glycerol 3-phosphate; Heneicosanoyl-CoA; Hydrogen Ion; Isotetradecanoyl-CoA; LysoPA(i-14:0/0:0); NAD; NADH; PG(16:0/16:0); Phosphate; Pyrophosphate; Water